iMR539_curated (GabYvonDurocher/etcGEMs): Methanofuran Biosynthesis
Organism: an organism or community that the file does not name
7 reactions and 6 genes.

- H+ + L-Tyrosine -> CO2 + Tyramine in the cytosol. L-Tyrosine carboxylase (EC 4.1.1.25, 4.1.1.28), encoded by MMP0131.
- ATP + L-Glutamate + Tyramine -> H+ + Phosphate + ADP + gamma-Glutamyl-tyramine[c0] in the cytosol. Tyramine-glutamate ligase, encoded by MMP0564.
- gamma-Glutamyl-tyramine[c0] + 5-(aminomethyl)-3-furanmethanol-pyrophosphate[c0] -> PPi + 4((4-(2-aminoethyl)phenoxy)methyl)-2-furanmethanamine[c0] in the cytosol. 5-(aminomethyl)-3-furanmethanol-pyrophosphate condensation, encoded by MMP0072.
- 3 L-Glutamate + H2 + 4((4-(2-aminoethyl)phenoxy)methyl)-2-furanmethanamine[c0] -> 2 H2O + 2 NH3 + Methanofuran in the cytosol. Methanofuran synthase, no gene assigned.
- Glycerone-phosphate + Glyceraldehyde3-phosphate -> H+ + 2 H2O + Phosphate + 4-(hydroxymethyl)-2-furancarboxaldehyde-phosphate[c0] in the cytosol. Tyramine-glutamate ligase, encoded by MMP0708.
- L-Alanine + 4-(hydroxymethyl)-2-furancarboxaldehyde-phosphate[c0] -> Pyruvate + 5-(aminomethyl)-3-furanmethanol-phosphate[c0] in the cytosol. 4-HCF-P:alanine aminotransferase, encoded by MMP1072.
- ATP + 5-(aminomethyl)-3-furanmethanol-phosphate[c0] -> ADP + 5-(aminomethyl)-3-furanmethanol-pyrophosphate[c0] in the cytosol. 5-(aminomethyl)-3-furanmethanol-phosphate phosphorylase, encoded by MMP1399.